model_merged_ori (HerbertYao/algal-pcFBA): Reactions with no subsystem (part 7 of 31)
Organism: Chlamydomonas reinhardtii
10541 reactions and 434 genes.

- protein_Cre05.g248450 → cplx_x(164). cplxForm_x(164), no gene assigned.
- 2.03713 cplx_x(164) → enzyme_HCO3Em. enzymeForm_HCO3Em_cplx_x(164), no gene assigned.
- 2.03713 cplx_x(164) → enzyme_HCO3Em_rev. enzymeForm_HCO3Em_rev_cplx_x(164), no gene assigned.
- protein_Cre06.g268750 → cplx_x(173). cplxForm_x(173), no gene assigned.
- 1.01683 cplx_x(173) → enzyme_MDHCm. enzymeForm_MDHCm_cplx_x(173), no gene assigned.
- 1.01683 cplx_x(173) → enzyme_MDHCm_rev. enzymeForm_MDHCm_rev_cplx_x(173), no gene assigned.
- protein_Cre11.g476325 → cplx_x(175). cplxForm_x(175), no gene assigned.
- 0.763912 cplx_x(175) → enzyme_PPC. enzymeForm_PPC_cplx_x(175), no gene assigned.
- 0.763912 cplx_x(175) → enzyme_PPC_rev. enzymeForm_PPC_rev_cplx_x(175), no gene assigned.
- protein_Cre03.g171950 → cplx_x(174). cplxForm_x(174), no gene assigned.
- 0.634028 cplx_x(174) → enzyme_PPC. enzymeForm_PPC_cplx_x(174), no gene assigned.
- 0.634028 cplx_x(174) → enzyme_PPC_rev. enzymeForm_PPC_rev_cplx_x(174), no gene assigned.
- protein_Cre16.g673852 → cplx_x(176). cplxForm_x(176), no gene assigned.
- 0.729026 cplx_x(176) → enzyme_PPC. enzymeForm_PPC_cplx_x(176), no gene assigned.
- 0.729026 cplx_x(176) → enzyme_PPC_rev. enzymeForm_PPC_rev_cplx_x(176), no gene assigned.
- protein_Cre12.g556600 → cplx_x(184). cplxForm_x(184), no gene assigned.
- 1.25006 cplx_x(184) → enzyme_GAPDH_nadp. enzymeForm_GAPDH_nadp_cplx_x(184), no gene assigned.
- 1.25006 cplx_x(184) → enzyme_GAPDH_nadp_rev. enzymeForm_GAPDH_nadp_rev_cplx_x(184), no gene assigned.
- protein_Cre02.g097900 → cplx_x(11). cplxForm_x(11), no gene assigned.
- 1.36752 cplx_x(11) → enzyme_ASPATm. enzymeForm_ASPATm_cplx_x(11), no gene assigned.
- 1.36752 cplx_x(11) → enzyme_ASPATm_rev. enzymeForm_ASPATm_rev_cplx_x(11), no gene assigned.
- 1.36752 cplx_x(11) → enzyme_CYSTAm. enzymeForm_CYSTAm_cplx_x(11), no gene assigned.
- 1.36752 cplx_x(11) → enzyme_CYSTAm_rev. enzymeForm_CYSTAm_rev_cplx_x(11), no gene assigned.
- 1.36752 cplx_x(11) → enzyme_AATCm. enzymeForm_AATCm_cplx_x(11), no gene assigned.
- 1.36752 cplx_x(11) → enzyme_AATCm_rev. enzymeForm_AATCm_rev_cplx_x(11), no gene assigned.
- 1.36752 cplx_x(11) → enzyme_AATGm. enzymeForm_AATGm_cplx_x(11), no gene assigned.
- 1.36752 cplx_x(11) → enzyme_AATGm_rev. enzymeForm_AATGm_rev_cplx_x(11), no gene assigned.
- 1.36752 cplx_x(11) → enzyme_CYSATm. enzymeForm_CYSATm_cplx_x(11), no gene assigned.
- 1.36752 cplx_x(11) → enzyme_CYSATm_rev. enzymeForm_CYSATm_rev_cplx_x(11), no gene assigned.
- 1.36752 cplx_x(11) → enzyme_POAT. enzymeForm_POAT_cplx_x(11), no gene assigned.
- 1.36752 cplx_x(11) → enzyme_POAT_rev. enzymeForm_POAT_rev_cplx_x(11), no gene assigned.
- 1.36752 cplx_x(11) → enzyme_POATm. enzymeForm_POATm_cplx_x(11), no gene assigned.
- 1.36752 cplx_x(11) → enzyme_POATm_rev. enzymeForm_POATm_rev_cplx_x(11), no gene assigned.
- 1.36752 cplx_x(11) → enzyme_TYRTA. enzymeForm_TYRTA_cplx_x(11), no gene assigned.
- 1.36752 cplx_x(11) → enzyme_TYRTA_rev. enzymeForm_TYRTA_rev_cplx_x(11), no gene assigned.
- 1.36752 cplx_x(11) → enzyme_TYRTAm. enzymeForm_TYRTAm_cplx_x(11), no gene assigned.
- 1.36752 cplx_x(11) → enzyme_TYRTAm_rev. enzymeForm_TYRTAm_rev_cplx_x(11), no gene assigned.
- 1.36752 cplx_x(11) → enzyme_ASPAT. enzymeForm_ASPAT_cplx_x(11), no gene assigned.
- 1.36752 cplx_x(11) → enzyme_ASPAT_rev. enzymeForm_ASPAT_rev_cplx_x(11), no gene assigned.
- 1.36752 cplx_x(11) → enzyme_TAT. enzymeForm_TAT_cplx_x(11), no gene assigned.
- 1.36752 cplx_x(11) → enzyme_TAT_rev. enzymeForm_TAT_rev_cplx_x(11), no gene assigned.
- 1.36752 cplx_x(11) → enzyme_NanoG0003_chl. enzymeForm_NanoG0003_chl_cplx_x(11), no gene assigned.
- 1.36752 cplx_x(11) → enzyme_NanoG0003_chl_rev. enzymeForm_NanoG0003_chl_rev_cplx_x(11), no gene assigned.
- 1.36752 cplx_x(11) → enzyme_NanoG0068_chl. enzymeForm_NanoG0068_chl_cplx_x(11), no gene assigned.
- 1.36752 cplx_x(11) → enzyme_NanoG0068_chl_rev. enzymeForm_NanoG0068_chl_rev_cplx_x(11), no gene assigned.
- 1.36752 cplx_x(11) → enzyme_NanoG0073_chl. enzymeForm_NanoG0073_chl_cplx_x(11), no gene assigned.
- 1.36752 cplx_x(11) → enzyme_NanoG0073_chl_rev. enzymeForm_NanoG0073_chl_rev_cplx_x(11), no gene assigned.
- 1.36752 cplx_x(11) → enzyme_NanoG0145_chl. enzymeForm_NanoG0145_chl_cplx_x(11), no gene assigned.
- 1.36752 cplx_x(11) → enzyme_NanoG0145_chl_rev. enzymeForm_NanoG0145_chl_rev_cplx_x(11), no gene assigned.
- 1.36752 cplx_x(11) → enzyme_NanoG0187_chl. enzymeForm_NanoG0187_chl_cplx_x(11), no gene assigned.
- 1.36752 cplx_x(11) → enzyme_NanoG0187_chl_rev. enzymeForm_NanoG0187_chl_rev_cplx_x(11), no gene assigned.
- 1.36752 cplx_x(11) → enzyme_NanoG1351_chl. enzymeForm_NanoG1351_chl_cplx_x(11), no gene assigned.
- 1.36752 cplx_x(11) → enzyme_NanoG1351_chl_rev. enzymeForm_NanoG1351_chl_rev_cplx_x(11), no gene assigned.
- protein_Cre09.g387726 → cplx_x(13). cplxForm_x(13), no gene assigned.
- 1.37948 cplx_x(13) → enzyme_ASPATm. enzymeForm_ASPATm_cplx_x(13), no gene assigned.
- 1.37948 cplx_x(13) → enzyme_ASPATm_rev. enzymeForm_ASPATm_rev_cplx_x(13), no gene assigned.
- 1.37948 cplx_x(13) → enzyme_CYSTAm. enzymeForm_CYSTAm_cplx_x(13), no gene assigned.
- 1.37948 cplx_x(13) → enzyme_CYSTAm_rev. enzymeForm_CYSTAm_rev_cplx_x(13), no gene assigned.
- 1.37948 cplx_x(13) → enzyme_AATCm. enzymeForm_AATCm_cplx_x(13), no gene assigned.
- 1.37948 cplx_x(13) → enzyme_AATCm_rev. enzymeForm_AATCm_rev_cplx_x(13), no gene assigned.
- 1.37948 cplx_x(13) → enzyme_AATGm. enzymeForm_AATGm_cplx_x(13), no gene assigned.
- 1.37948 cplx_x(13) → enzyme_AATGm_rev. enzymeForm_AATGm_rev_cplx_x(13), no gene assigned.
- 1.37948 cplx_x(13) → enzyme_CYSATm. enzymeForm_CYSATm_cplx_x(13), no gene assigned.
- 1.37948 cplx_x(13) → enzyme_CYSATm_rev. enzymeForm_CYSATm_rev_cplx_x(13), no gene assigned.
- 1.37948 cplx_x(13) → enzyme_POAT. enzymeForm_POAT_cplx_x(13), no gene assigned.
- 1.37948 cplx_x(13) → enzyme_POAT_rev. enzymeForm_POAT_rev_cplx_x(13), no gene assigned.
- 1.37948 cplx_x(13) → enzyme_POATm. enzymeForm_POATm_cplx_x(13), no gene assigned.
- 1.37948 cplx_x(13) → enzyme_POATm_rev. enzymeForm_POATm_rev_cplx_x(13), no gene assigned.
- 1.37948 cplx_x(13) → enzyme_TYRTA. enzymeForm_TYRTA_cplx_x(13), no gene assigned.
- 1.37948 cplx_x(13) → enzyme_TYRTA_rev. enzymeForm_TYRTA_rev_cplx_x(13), no gene assigned.
- 1.37948 cplx_x(13) → enzyme_TYRTAm. enzymeForm_TYRTAm_cplx_x(13), no gene assigned.
- 1.37948 cplx_x(13) → enzyme_TYRTAm_rev. enzymeForm_TYRTAm_rev_cplx_x(13), no gene assigned.
- 1.37948 cplx_x(13) → enzyme_ASPAT. enzymeForm_ASPAT_cplx_x(13), no gene assigned.
- 1.37948 cplx_x(13) → enzyme_ASPAT_rev. enzymeForm_ASPAT_rev_cplx_x(13), no gene assigned.
- 1.37948 cplx_x(13) → enzyme_TAT. enzymeForm_TAT_cplx_x(13), no gene assigned.
- 1.37948 cplx_x(13) → enzyme_TAT_rev. enzymeForm_TAT_rev_cplx_x(13), no gene assigned.
- protein_Cre06.g257950 → cplx_x(185). cplxForm_x(185), no gene assigned.
- 1.35329 cplx_x(185) → enzyme_ASPATm. enzymeForm_ASPATm_cplx_x(185), no gene assigned.
- 1.35329 cplx_x(185) → enzyme_ASPATm_rev. enzymeForm_ASPATm_rev_cplx_x(185), no gene assigned.
- 1.35329 cplx_x(185) → enzyme_CYSTAm. enzymeForm_CYSTAm_cplx_x(185), no gene assigned.
- 1.35329 cplx_x(185) → enzyme_CYSTAm_rev. enzymeForm_CYSTAm_rev_cplx_x(185), no gene assigned.
- 1.35329 cplx_x(185) → enzyme_AATCm. enzymeForm_AATCm_cplx_x(185), no gene assigned.
- 1.35329 cplx_x(185) → enzyme_AATCm_rev. enzymeForm_AATCm_rev_cplx_x(185), no gene assigned.
- 1.35329 cplx_x(185) → enzyme_AATGm. enzymeForm_AATGm_cplx_x(185), no gene assigned.
- 1.35329 cplx_x(185) → enzyme_AATGm_rev. enzymeForm_AATGm_rev_cplx_x(185), no gene assigned.
- 1.35329 cplx_x(185) → enzyme_POATm. enzymeForm_POATm_cplx_x(185), no gene assigned.
- 1.35329 cplx_x(185) → enzyme_POATm_rev. enzymeForm_POATm_rev_cplx_x(185), no gene assigned.
- 1.35329 cplx_x(185) → enzyme_TYRTAm. enzymeForm_TYRTAm_cplx_x(185), no gene assigned.
- 1.35329 cplx_x(185) → enzyme_TYRTAm_rev. enzymeForm_TYRTAm_rev_cplx_x(185), no gene assigned.
- protein_Cre02.g147302 → cplx_x(12). cplxForm_x(12), no gene assigned.
- 1.42437 cplx_x(12) → enzyme_ASPATm. enzymeForm_ASPATm_cplx_x(12), no gene assigned.
- 1.42437 cplx_x(12) → enzyme_ASPATm_rev. enzymeForm_ASPATm_rev_cplx_x(12), no gene assigned.
- 1.42437 cplx_x(12) → enzyme_CYSTAm. enzymeForm_CYSTAm_cplx_x(12), no gene assigned.
- 1.42437 cplx_x(12) → enzyme_CYSTAm_rev. enzymeForm_CYSTAm_rev_cplx_x(12), no gene assigned.
- 1.42437 cplx_x(12) → enzyme_AATCm. enzymeForm_AATCm_cplx_x(12), no gene assigned.
- 1.42437 cplx_x(12) → enzyme_AATCm_rev. enzymeForm_AATCm_rev_cplx_x(12), no gene assigned.
- 1.42437 cplx_x(12) → enzyme_AATGm. enzymeForm_AATGm_cplx_x(12), no gene assigned.
- 1.42437 cplx_x(12) → enzyme_AATGm_rev. enzymeForm_AATGm_rev_cplx_x(12), no gene assigned.
- 1.42437 cplx_x(12) → enzyme_POAT. enzymeForm_POAT_cplx_x(12), no gene assigned.
- 1.42437 cplx_x(12) → enzyme_POAT_rev. enzymeForm_POAT_rev_cplx_x(12), no gene assigned.
- 1.42437 cplx_x(12) → enzyme_AROAT. enzymeForm_AROAT_cplx_x(12), no gene assigned.
- 1.42437 cplx_x(12) → enzyme_AROAT_rev. enzymeForm_AROAT_rev_cplx_x(12), no gene assigned.
- 1.42437 cplx_x(12) → enzyme_AROAT2. enzymeForm_AROAT2_cplx_x(12), no gene assigned.
- 1.42437 cplx_x(12) → enzyme_AROAT2_rev. enzymeForm_AROAT2_rev_cplx_x(12), no gene assigned.
- 1.42437 cplx_x(12) → enzyme_ASPAT. enzymeForm_ASPAT_cplx_x(12), no gene assigned.
- 1.42437 cplx_x(12) → enzyme_ASPAT_rev. enzymeForm_ASPAT_rev_cplx_x(12), no gene assigned.
- 1.42437 cplx_x(12) → enzyme_TAT. enzymeForm_TAT_cplx_x(12), no gene assigned.
- 1.42437 cplx_x(12) → enzyme_TAT_rev. enzymeForm_TAT_rev_cplx_x(12), no gene assigned.
- 1.42437 cplx_x(12) → enzyme_NanoG0003_chl. enzymeForm_NanoG0003_chl_cplx_x(12), no gene assigned.
- 1.42437 cplx_x(12) → enzyme_NanoG0003_chl_rev. enzymeForm_NanoG0003_chl_rev_cplx_x(12), no gene assigned.
- 1.42437 cplx_x(12) → enzyme_NanoG0068_chl. enzymeForm_NanoG0068_chl_cplx_x(12), no gene assigned.
- 1.42437 cplx_x(12) → enzyme_NanoG0068_chl_rev. enzymeForm_NanoG0068_chl_rev_cplx_x(12), no gene assigned.
- 1.42437 cplx_x(12) → enzyme_NanoG0145_chl. enzymeForm_NanoG0145_chl_cplx_x(12), no gene assigned.
- 1.42437 cplx_x(12) → enzyme_NanoG0145_chl_rev. enzymeForm_NanoG0145_chl_rev_cplx_x(12), no gene assigned.
- 1.42437 cplx_x(12) → enzyme_NanoG0187_chl. enzymeForm_NanoG0187_chl_cplx_x(12), no gene assigned.
- 1.42437 cplx_x(12) → enzyme_NanoG0187_chl_rev. enzymeForm_NanoG0187_chl_rev_cplx_x(12), no gene assigned.
- 1.42437 cplx_x(12) → enzyme_NanoG0189_chl. enzymeForm_NanoG0189_chl_cplx_x(12), no gene assigned.
- 1.42437 cplx_x(12) → enzyme_NanoG0189_chl_rev. enzymeForm_NanoG0189_chl_rev_cplx_x(12), no gene assigned.
- 1.42437 cplx_x(12) → enzyme_NanoG1351_chl. enzymeForm_NanoG1351_chl_cplx_x(12), no gene assigned.
- 1.42437 cplx_x(12) → enzyme_NanoG1351_chl_rev. enzymeForm_NanoG1351_chl_rev_cplx_x(12), no gene assigned.
- protein_Cre12.g554953 + protein_Cre16.g687950 → cplx_x(214)x(213). cplxForm_x(214)x(213), no gene assigned.
- 1.0642 cplx_x(214)x(213) → enzyme_ETF. enzymeForm_ETF_cplx_x(214)x(213), no gene assigned.
- 1.0642 cplx_x(214)x(213) → enzyme_ETF_rev. enzymeForm_ETF_rev_cplx_x(214)x(213), no gene assigned.
- protein_Cre02.g094300 → cplx_x(215). cplxForm_x(215), no gene assigned.
- 1.14408 cplx_x(215) → enzyme_ETFQO. enzymeForm_ETFQO_cplx_x(215), no gene assigned.
- 1.14408 cplx_x(215) → enzyme_ETFQO_rev. enzymeForm_ETFQO_rev_cplx_x(215), no gene assigned.
- protein_Cre13.g607050 → cplx_x(216). cplxForm_x(216), no gene assigned.
- 1.67211 cplx_x(216) → enzyme_MERCPPYRST. enzymeForm_MERCPPYRST_cplx_x(216), no gene assigned.
- 1.67211 cplx_x(216) → enzyme_MERCPPYRST_rev. enzymeForm_MERCPPYRST_rev_cplx_x(216), no gene assigned.
- protein_Cre16.g664250 → cplx_x(220). cplxForm_x(220), no gene assigned.
- 1.5263 cplx_x(220) → enzyme_ACSERSULL. enzymeForm_ACSERSULL_cplx_x(220), no gene assigned.
- 1.5263 cplx_x(220) → enzyme_ACSERSULL_rev. enzymeForm_ACSERSULL_rev_cplx_x(220), no gene assigned.
- 1.5263 cplx_x(220) → enzyme_ACSERL. enzymeForm_ACSERL_cplx_x(220), no gene assigned.
- 1.5263 cplx_x(220) → enzyme_ACSERL_rev. enzymeForm_ACSERL_rev_cplx_x(220), no gene assigned.
- 1.5263 cplx_x(220) → enzyme_NanoG0066_chl. enzymeForm_NanoG0066_chl_cplx_x(220), no gene assigned.
- 1.5263 cplx_x(220) → enzyme_NanoG0066_chl_rev. enzymeForm_NanoG0066_chl_rev_cplx_x(220), no gene assigned.
- 1.5263 cplx_x(220) → enzyme_NanoG0070_chl. enzymeForm_NanoG0070_chl_cplx_x(220), no gene assigned.
- 1.5263 cplx_x(220) → enzyme_NanoG0070_chl_rev. enzymeForm_NanoG0070_chl_rev_cplx_x(220), no gene assigned.
- 1.5263 cplx_x(220) → enzyme_NanoG0086_chl. enzymeForm_NanoG0086_chl_cplx_x(220), no gene assigned.
- 1.5263 cplx_x(220) → enzyme_NanoG0086_chl_rev. enzymeForm_NanoG0086_chl_rev_cplx_x(220), no gene assigned.
- protein_Cre16.g685550 → cplx_x(221). cplxForm_x(221), no gene assigned.
- 1.60815 cplx_x(221) → enzyme_ACSERSULL. enzymeForm_ACSERSULL_cplx_x(221), no gene assigned.
- 1.60815 cplx_x(221) → enzyme_ACSERSULL_rev. enzymeForm_ACSERSULL_rev_cplx_x(221), no gene assigned.
- 1.60815 cplx_x(221) → enzyme_ACSERSULLm. enzymeForm_ACSERSULLm_cplx_x(221), no gene assigned.
- 1.60815 cplx_x(221) → enzyme_ACSERSULLm_rev. enzymeForm_ACSERSULLm_rev_cplx_x(221), no gene assigned.
- 1.60815 cplx_x(221) → enzyme_ACSERL. enzymeForm_ACSERL_cplx_x(221), no gene assigned.
- 1.60815 cplx_x(221) → enzyme_ACSERL_rev. enzymeForm_ACSERL_rev_cplx_x(221), no gene assigned.
- 1.60815 cplx_x(221) → enzyme_ACSERLm. enzymeForm_ACSERLm_cplx_x(221), no gene assigned.
- 1.60815 cplx_x(221) → enzyme_ACSERLm_rev. enzymeForm_ACSERLm_rev_cplx_x(221), no gene assigned.
- 1.60815 cplx_x(221) → enzyme_NanoG0066_chl. enzymeForm_NanoG0066_chl_cplx_x(221), no gene assigned.
- 1.60815 cplx_x(221) → enzyme_NanoG0066_chl_rev. enzymeForm_NanoG0066_chl_rev_cplx_x(221), no gene assigned.
- 1.60815 cplx_x(221) → enzyme_NanoG0070_chl. enzymeForm_NanoG0070_chl_cplx_x(221), no gene assigned.
- 1.60815 cplx_x(221) → enzyme_NanoG0070_chl_rev. enzymeForm_NanoG0070_chl_rev_cplx_x(221), no gene assigned.
- 1.60815 cplx_x(221) → enzyme_NanoG0086_chl. enzymeForm_NanoG0086_chl_cplx_x(221), no gene assigned.
- 1.60815 cplx_x(221) → enzyme_NanoG0086_chl_rev. enzymeForm_NanoG0086_chl_rev_cplx_x(221), no gene assigned.
- protein_Cre03.g172850 → cplx_x(218). cplxForm_x(218), no gene assigned.
- 1.4944 cplx_x(218) → enzyme_ACSERSULL. enzymeForm_ACSERSULL_cplx_x(218), no gene assigned.
- 1.4944 cplx_x(218) → enzyme_ACSERSULL_rev. enzymeForm_ACSERSULL_rev_cplx_x(218), no gene assigned.
- 1.4944 cplx_x(218) → enzyme_ACSERSULLm. enzymeForm_ACSERSULLm_cplx_x(218), no gene assigned.
- 1.4944 cplx_x(218) → enzyme_ACSERSULLm_rev. enzymeForm_ACSERSULLm_rev_cplx_x(218), no gene assigned.
- 1.4944 cplx_x(218) → enzyme_ACSERL. enzymeForm_ACSERL_cplx_x(218), no gene assigned.
- 1.4944 cplx_x(218) → enzyme_ACSERL_rev. enzymeForm_ACSERL_rev_cplx_x(218), no gene assigned.
- 1.4944 cplx_x(218) → enzyme_ACSERLm. enzymeForm_ACSERLm_cplx_x(218), no gene assigned.
- 1.4944 cplx_x(218) → enzyme_ACSERLm_rev. enzymeForm_ACSERLm_rev_cplx_x(218), no gene assigned.
- protein_Cre08.g367600 → cplx_x(219). cplxForm_x(219), no gene assigned.
- 1.71667 cplx_x(219) → enzyme_ACSERSULL. enzymeForm_ACSERSULL_cplx_x(219), no gene assigned.
- 1.71667 cplx_x(219) → enzyme_ACSERSULL_rev. enzymeForm_ACSERSULL_rev_cplx_x(219), no gene assigned.
- 1.71667 cplx_x(219) → enzyme_ACSERSULLm. enzymeForm_ACSERSULLm_cplx_x(219), no gene assigned.
- 1.71667 cplx_x(219) → enzyme_ACSERSULLm_rev. enzymeForm_ACSERSULLm_rev_cplx_x(219), no gene assigned.
- 1.71667 cplx_x(219) → enzyme_ACSERL. enzymeForm_ACSERL_cplx_x(219), no gene assigned.
- 1.71667 cplx_x(219) → enzyme_ACSERL_rev. enzymeForm_ACSERL_rev_cplx_x(219), no gene assigned.
- 1.71667 cplx_x(219) → enzyme_ACSERLm. enzymeForm_ACSERLm_cplx_x(219), no gene assigned.
- 1.71667 cplx_x(219) → enzyme_ACSERLm_rev. enzymeForm_ACSERLm_rev_cplx_x(219), no gene assigned.
- protein_Cre03.g144627 → cplx_x(217). cplxForm_x(217), no gene assigned.
- 1.29289 cplx_x(217) → enzyme_ACSERSULL. enzymeForm_ACSERSULL_cplx_x(217), no gene assigned.
- 1.29289 cplx_x(217) → enzyme_ACSERSULL_rev. enzymeForm_ACSERSULL_rev_cplx_x(217), no gene assigned.
- 1.29289 cplx_x(217) → enzyme_ACHMSSELCYSL. enzymeForm_ACHMSSELCYSL_cplx_x(217), no gene assigned.
- 1.29289 cplx_x(217) → enzyme_ACHMSSELCYSL_rev. enzymeForm_ACHMSSELCYSL_rev_cplx_x(217), no gene assigned.
- 1.29289 cplx_x(217) → enzyme_PHOMSELCYSL. enzymeForm_PHOMSELCYSL_cplx_x(217), no gene assigned.
- 1.29289 cplx_x(217) → enzyme_PHOMSELCYSL_rev. enzymeForm_PHOMSELCYSL_rev_cplx_x(217), no gene assigned.
- 1.29289 cplx_x(217) → enzyme_SUCHMSSELCYSL. enzymeForm_SUCHMSSELCYSL_cplx_x(217), no gene assigned.
- 1.29289 cplx_x(217) → enzyme_SUCHMSSELCYSL_rev. enzymeForm_SUCHMSSELCYSL_rev_cplx_x(217), no gene assigned.
- 1.29289 cplx_x(217) → enzyme_NanoG0076_chl. enzymeForm_NanoG0076_chl_cplx_x(217), no gene assigned.
- 1.29289 cplx_x(217) → enzyme_NanoG0076_chl_rev. enzymeForm_NanoG0076_chl_rev_cplx_x(217), no gene assigned.
- protein_Cre07.g319320 → cplx_x(222). cplxForm_x(222), no gene assigned.
- 1.42404 cplx_x(222) → enzyme_CSLm. enzymeForm_CSLm_cplx_x(222), no gene assigned.
- 1.42404 cplx_x(222) → enzyme_CSLm_rev. enzymeForm_CSLm_rev_cplx_x(222), no gene assigned.
- 1.42404 cplx_x(222) → enzyme_ACCAHm. enzymeForm_ACCAHm_cplx_x(222), no gene assigned.
- 1.42404 cplx_x(222) → enzyme_ACCAHm_rev. enzymeForm_ACCAHm_rev_cplx_x(222), no gene assigned.
- protein_Cre07.g319400 → cplx_x(223). cplxForm_x(223), no gene assigned.
- 1.46395 cplx_x(223) → enzyme_CSLm. enzymeForm_CSLm_cplx_x(223), no gene assigned.
- 1.46395 cplx_x(223) → enzyme_CSLm_rev. enzymeForm_CSLm_rev_cplx_x(223), no gene assigned.
- 1.46395 cplx_x(223) → enzyme_ACCAHm. enzymeForm_ACCAHm_cplx_x(223), no gene assigned.
- 1.46395 cplx_x(223) → enzyme_ACCAHm_rev. enzymeForm_ACCAHm_rev_cplx_x(223), no gene assigned.
- protein_Cre03.g169850 → cplx_x(231). cplxForm_x(231), no gene assigned.
- 0.817268 cplx_x(231) → enzyme_CYSTL. enzymeForm_CYSTL_cplx_x(231), no gene assigned.
- 0.817268 cplx_x(231) → enzyme_CYSTL_rev. enzymeForm_CYSTL_rev_cplx_x(231), no gene assigned.
- protein_Cre01.g069472 → cplx_x(230). cplxForm_x(230), no gene assigned.
- 1.04736 cplx_x(230) → enzyme_CYSTL. enzymeForm_CYSTL_cplx_x(230), no gene assigned.
- 1.04736 cplx_x(230) → enzyme_CYSTL_rev. enzymeForm_CYSTL_rev_cplx_x(230), no gene assigned.
- protein_Cre17.g713850 → cplx_x(233). cplxForm_x(233), no gene assigned.
- 1.32125 cplx_x(233) → enzyme_SATm. enzymeForm_SATm_cplx_x(233), no gene assigned.
- 1.32125 cplx_x(233) → enzyme_SATm_rev. enzymeForm_SATm_rev_cplx_x(233), no gene assigned.
- 1.32125 cplx_x(233) → enzyme_NanoG0099_chl. enzymeForm_NanoG0099_chl_cplx_x(233), no gene assigned.
- 1.32125 cplx_x(233) → enzyme_NanoG0099_chl_rev. enzymeForm_NanoG0099_chl_rev_cplx_x(233), no gene assigned.
- protein_Cre10.g466750 → cplx_x(232). cplxForm_x(232), no gene assigned.
- 1.48683 cplx_x(232) → enzyme_SATm. enzymeForm_SATm_cplx_x(232), no gene assigned.
- 1.48683 cplx_x(232) → enzyme_SATm_rev. enzymeForm_SATm_rev_cplx_x(232), no gene assigned.
- protein_Cre11.g467688 → cplx_x(234). cplxForm_x(234), no gene assigned.
- 0.531971 cplx_x(234) → enzyme_CITALALDOR. enzymeForm_CITALALDOR_cplx_x(234), no gene assigned.
- 0.531971 cplx_x(234) → enzyme_CITALALDOR_rev. enzymeForm_CITALALDOR_rev_cplx_x(234), no gene assigned.
- 0.531971 cplx_x(234) → enzyme_PYDXDH. enzymeForm_PYDXDH_cplx_x(234), no gene assigned.
- 0.531971 cplx_x(234) → enzyme_PYDXDH_rev. enzymeForm_PYDXDH_rev_cplx_x(234), no gene assigned.
- protein_Cre07.g340850 → cplx_x(235). cplxForm_x(235), no gene assigned.
- 1.03524 cplx_x(235) → enzyme_CITALDM. enzymeForm_CITALDM_cplx_x(235), no gene assigned.
- 1.03524 cplx_x(235) → enzyme_CITALDM_rev. enzymeForm_CITALDM_rev_cplx_x(235), no gene assigned.
- 1.03524 cplx_x(235) → enzyme_CITALMO. enzymeForm_CITALMO_cplx_x(235), no gene assigned.
- 1.03524 cplx_x(235) → enzyme_CITALMO_rev. enzymeForm_CITALMO_rev_cplx_x(235), no gene assigned.
- 1.03524 cplx_x(235) → enzyme_DMCITALDM. enzymeForm_DMCITALDM_cplx_x(235), no gene assigned.
- 1.03524 cplx_x(235) → enzyme_DMCITALDM_rev. enzymeForm_DMCITALDM_rev_cplx_x(235), no gene assigned.
- 1.03524 cplx_x(235) → enzyme_LIDODM. enzymeForm_LIDODM_cplx_x(235), no gene assigned.
- 1.03524 cplx_x(235) → enzyme_LIDODM_rev. enzymeForm_LIDODM_rev_cplx_x(235), no gene assigned.
- 1.03524 cplx_x(235) → enzyme_LIDOMO. enzymeForm_LIDOMO_cplx_x(235), no gene assigned.
- 1.03524 cplx_x(235) → enzyme_LIDOMO_rev. enzymeForm_LIDOMO_rev_cplx_x(235), no gene assigned.
- 1.03524 cplx_x(235) → enzyme_TEGAMO. enzymeForm_TEGAMO_cplx_x(235), no gene assigned.
- 1.03524 cplx_x(235) → enzyme_TEGAMO_rev. enzymeForm_TEGAMO_rev_cplx_x(235), no gene assigned.
- protein_Cre07.g354400 → cplx_x(236). cplxForm_x(236), no gene assigned.
- 1.04978 cplx_x(236) → enzyme_CITALDM. enzymeForm_CITALDM_cplx_x(236), no gene assigned.
- 1.04978 cplx_x(236) → enzyme_CITALDM_rev. enzymeForm_CITALDM_rev_cplx_x(236), no gene assigned.
- 1.04978 cplx_x(236) → enzyme_CITALMO. enzymeForm_CITALMO_cplx_x(236), no gene assigned.
- 1.04978 cplx_x(236) → enzyme_CITALMO_rev. enzymeForm_CITALMO_rev_cplx_x(236), no gene assigned.
- 1.04978 cplx_x(236) → enzyme_DMCITALDM. enzymeForm_DMCITALDM_cplx_x(236), no gene assigned.
- 1.04978 cplx_x(236) → enzyme_DMCITALDM_rev. enzymeForm_DMCITALDM_rev_cplx_x(236), no gene assigned.
- 1.04978 cplx_x(236) → enzyme_LIDODM. enzymeForm_LIDODM_cplx_x(236), no gene assigned.
- 1.04978 cplx_x(236) → enzyme_LIDODM_rev. enzymeForm_LIDODM_rev_cplx_x(236), no gene assigned.
- 1.04978 cplx_x(236) → enzyme_LIDOMO. enzymeForm_LIDOMO_cplx_x(236), no gene assigned.
- 1.04978 cplx_x(236) → enzyme_LIDOMO_rev. enzymeForm_LIDOMO_rev_cplx_x(236), no gene assigned.
- 1.04978 cplx_x(236) → enzyme_TEGAMO. enzymeForm_TEGAMO_cplx_x(236), no gene assigned.
- 1.04978 cplx_x(236) → enzyme_TEGAMO_rev. enzymeForm_TEGAMO_rev_cplx_x(236), no gene assigned.
- protein_Cre07.g354450 → cplx_x(237). cplxForm_x(237), no gene assigned.
- 1.27789 cplx_x(237) → enzyme_CITALDM. enzymeForm_CITALDM_cplx_x(237), no gene assigned.
- 1.27789 cplx_x(237) → enzyme_CITALDM_rev. enzymeForm_CITALDM_rev_cplx_x(237), no gene assigned.
- 1.27789 cplx_x(237) → enzyme_CITALMO. enzymeForm_CITALMO_cplx_x(237), no gene assigned.
- 1.27789 cplx_x(237) → enzyme_CITALMO_rev. enzymeForm_CITALMO_rev_cplx_x(237), no gene assigned.
- 1.27789 cplx_x(237) → enzyme_DMCITALDM. enzymeForm_DMCITALDM_cplx_x(237), no gene assigned.
- 1.27789 cplx_x(237) → enzyme_DMCITALDM_rev. enzymeForm_DMCITALDM_rev_cplx_x(237), no gene assigned.
- 1.27789 cplx_x(237) → enzyme_LIDODM. enzymeForm_LIDODM_cplx_x(237), no gene assigned.
- 1.27789 cplx_x(237) → enzyme_LIDODM_rev. enzymeForm_LIDODM_rev_cplx_x(237), no gene assigned.
- 1.27789 cplx_x(237) → enzyme_LIDOMO. enzymeForm_LIDOMO_cplx_x(237), no gene assigned.
- 1.27789 cplx_x(237) → enzyme_LIDOMO_rev. enzymeForm_LIDOMO_rev_cplx_x(237), no gene assigned.
- 1.27789 cplx_x(237) → enzyme_TEGAMO. enzymeForm_TEGAMO_cplx_x(237), no gene assigned.
- 1.27789 cplx_x(237) → enzyme_TEGAMO_rev. enzymeForm_TEGAMO_rev_cplx_x(237), no gene assigned.
- protein_Cre09.g389250 → cplx_x(238). cplxForm_x(238), no gene assigned.
- 1.33069 cplx_x(238) → enzyme_CITALOR. enzymeForm_CITALOR_cplx_x(238), no gene assigned.
- 1.33069 cplx_x(238) → enzyme_CITALOR_rev. enzymeForm_CITALOR_rev_cplx_x(238), no gene assigned.
- 1.33069 cplx_x(238) → enzyme_DDMCITALOR. enzymeForm_DDMCITALOR_cplx_x(238), no gene assigned.
- 1.33069 cplx_x(238) → enzyme_DDMCITALOR_rev. enzymeForm_DDMCITALOR_rev_cplx_x(238), no gene assigned.
- 1.33069 cplx_x(238) → enzyme_DMCITALOR. enzymeForm_DMCITALOR_cplx_x(238), no gene assigned.
- 1.33069 cplx_x(238) → enzyme_DMCITALOR_rev. enzymeForm_DMCITALOR_rev_cplx_x(238), no gene assigned.
- 1.33069 cplx_x(238) → enzyme_AMO. enzymeForm_AMO_cplx_x(238), no gene assigned.
- 1.33069 cplx_x(238) → enzyme_AMO_rev. enzymeForm_AMO_rev_cplx_x(238), no gene assigned.
- protein_Cre01.g039350 → cplx_x(239). cplxForm_x(239), no gene assigned.
- 1.0112 cplx_x(239) → enzyme_CYTP450R. enzymeForm_CYTP450R_cplx_x(239), no gene assigned.
- 1.0112 cplx_x(239) → enzyme_CYTP450R_rev. enzymeForm_CYTP450R_rev_cplx_x(239), no gene assigned.
- protein_Cre01.g048950 → cplx_x(240). cplxForm_x(240), no gene assigned.
- 1.21479 cplx_x(240) → enzyme_5FLURAPRT. enzymeForm_5FLURAPRT_cplx_x(240), no gene assigned.
- 1.21479 cplx_x(240) → enzyme_5FLURAPRT_rev. enzymeForm_5FLURAPRT_rev_cplx_x(240), no gene assigned.
- 1.21479 cplx_x(240) → enzyme_ORPRT. enzymeForm_ORPRT_cplx_x(240), no gene assigned.
- 1.21479 cplx_x(240) → enzyme_ORPRT_rev. enzymeForm_ORPRT_rev_cplx_x(240), no gene assigned.
- 1.21479 cplx_x(240) → enzyme_ORPDC. enzymeForm_ORPDC_cplx_x(240), no gene assigned.
- 1.21479 cplx_x(240) → enzyme_ORPDC_rev. enzymeForm_ORPDC_rev_cplx_x(240), no gene assigned.
- protein_Cre17.g708100 → cplx_x(243). cplxForm_x(243), no gene assigned.
- 2.20682 cplx_x(243) → enzyme_6MPURPRT. enzymeForm_6MPURPRT_cplx_x(243), no gene assigned.
- 2.20682 cplx_x(243) → enzyme_6MPURPRT_rev. enzymeForm_6MPURPRT_rev_cplx_x(243), no gene assigned.
- 2.20682 cplx_x(243) → enzyme_TGUAPRT. enzymeForm_TGUAPRT_cplx_x(243), no gene assigned.
- 2.20682 cplx_x(243) → enzyme_TGUAPRT_rev. enzymeForm_TGUAPRT_rev_cplx_x(243), no gene assigned.
- 2.20682 cplx_x(243) → enzyme_APPRT. enzymeForm_APPRT_cplx_x(243), no gene assigned.
- 2.20682 cplx_x(243) → enzyme_APPRT_rev. enzymeForm_APPRT_rev_cplx_x(243), no gene assigned.
- 2.20682 cplx_x(243) → enzyme_GPAR. enzymeForm_GPAR_cplx_x(243), no gene assigned.
- 2.20682 cplx_x(243) → enzyme_GPAR_rev. enzymeForm_GPAR_rev_cplx_x(243), no gene assigned.
- 2.20682 cplx_x(243) → enzyme_HPRT. enzymeForm_HPRT_cplx_x(243), no gene assigned.
- 2.20682 cplx_x(243) → enzyme_HPRT_rev. enzymeForm_HPRT_rev_cplx_x(243), no gene assigned.
- 2.20682 cplx_x(243) → enzyme_XPPRT. enzymeForm_XPPRT_cplx_x(243), no gene assigned.
- 2.20682 cplx_x(243) → enzyme_XPPRT_rev. enzymeForm_XPPRT_rev_cplx_x(243), no gene assigned.
- protein_Cre04.g217934 → cplx_x(241). cplxForm_x(241), no gene assigned.
- 2.18971 cplx_x(241) → enzyme_6MPURPRT. enzymeForm_6MPURPRT_cplx_x(241), no gene assigned.
- 2.18971 cplx_x(241) → enzyme_6MPURPRT_rev. enzymeForm_6MPURPRT_rev_cplx_x(241), no gene assigned.
- 2.18971 cplx_x(241) → enzyme_TGUAPRT. enzymeForm_TGUAPRT_cplx_x(241), no gene assigned.
- 2.18971 cplx_x(241) → enzyme_TGUAPRT_rev. enzymeForm_TGUAPRT_rev_cplx_x(241), no gene assigned.
- 2.18971 cplx_x(241) → enzyme_APPRT. enzymeForm_APPRT_cplx_x(241), no gene assigned.
- 2.18971 cplx_x(241) → enzyme_APPRT_rev. enzymeForm_APPRT_rev_cplx_x(241), no gene assigned.
- 2.18971 cplx_x(241) → enzyme_GPAR. enzymeForm_GPAR_cplx_x(241), no gene assigned.
- 2.18971 cplx_x(241) → enzyme_GPAR_rev. enzymeForm_GPAR_rev_cplx_x(241), no gene assigned.
- 2.18971 cplx_x(241) → enzyme_HPRT. enzymeForm_HPRT_cplx_x(241), no gene assigned.
- 2.18971 cplx_x(241) → enzyme_HPRT_rev. enzymeForm_HPRT_rev_cplx_x(241), no gene assigned.
- 2.18971 cplx_x(241) → enzyme_XPPRT. enzymeForm_XPPRT_cplx_x(241), no gene assigned.
- 2.18971 cplx_x(241) → enzyme_XPPRT_rev. enzymeForm_XPPRT_rev_cplx_x(241), no gene assigned.
- protein_Cre08.g358900 → cplx_x(242). cplxForm_x(242), no gene assigned.
- 2.10618 cplx_x(242) → enzyme_6MPURPRT. enzymeForm_6MPURPRT_cplx_x(242), no gene assigned.
- 2.10618 cplx_x(242) → enzyme_6MPURPRT_rev. enzymeForm_6MPURPRT_rev_cplx_x(242), no gene assigned.
- 2.10618 cplx_x(242) → enzyme_TGUAPRT. enzymeForm_TGUAPRT_cplx_x(242), no gene assigned.
- 2.10618 cplx_x(242) → enzyme_TGUAPRT_rev. enzymeForm_TGUAPRT_rev_cplx_x(242), no gene assigned.
- 2.10618 cplx_x(242) → enzyme_APPRT. enzymeForm_APPRT_cplx_x(242), no gene assigned.
- 2.10618 cplx_x(242) → enzyme_APPRT_rev. enzymeForm_APPRT_rev_cplx_x(242), no gene assigned.
- 2.10618 cplx_x(242) → enzyme_GPAR. enzymeForm_GPAR_cplx_x(242), no gene assigned.
- 2.10618 cplx_x(242) → enzyme_GPAR_rev. enzymeForm_GPAR_rev_cplx_x(242), no gene assigned.
- 2.10618 cplx_x(242) → enzyme_HPRT. enzymeForm_HPRT_cplx_x(242), no gene assigned.
- 2.10618 cplx_x(242) → enzyme_HPRT_rev. enzymeForm_HPRT_rev_cplx_x(242), no gene assigned.
- 2.10618 cplx_x(242) → enzyme_XPPRT. enzymeForm_XPPRT_cplx_x(242), no gene assigned.
- 2.10618 cplx_x(242) → enzyme_XPPRT_rev. enzymeForm_XPPRT_rev_cplx_x(242), no gene assigned.
- protein_Cre14.g614300 → cplx_x(244). cplxForm_x(244), no gene assigned.
- 1.24007 cplx_x(244) → enzyme_6TINS5MPOR. enzymeForm_6TINS5MPOR_cplx_x(244), no gene assigned.
- 1.24007 cplx_x(244) → enzyme_6TINS5MPOR_rev. enzymeForm_6TINS5MPOR_rev_cplx_x(244), no gene assigned.
- 1.24007 cplx_x(244) → enzyme_IMPD. enzymeForm_IMPD_cplx_x(244), no gene assigned.
- 1.24007 cplx_x(244) → enzyme_IMPD_rev. enzymeForm_IMPD_rev_cplx_x(244), no gene assigned.
- 1.24007 cplx_x(244) → enzyme_IMPDm. enzymeForm_IMPDm_cplx_x(244), no gene assigned.
- 1.24007 cplx_x(244) → enzyme_IMPDm_rev. enzymeForm_IMPDm_rev_cplx_x(244), no gene assigned.
- protein_Cre02.g092900 → cplx_x(245). cplxForm_x(245), no gene assigned.
- 1.14951 cplx_x(245) → enzyme_6TXAN5MPAML. enzymeForm_6TXAN5MPAML_cplx_x(245), no gene assigned.
- 1.14951 cplx_x(245) → enzyme_6TXAN5MPAML_rev. enzymeForm_6TXAN5MPAML_rev_cplx_x(245), no gene assigned.
- 1.14951 cplx_x(245) → enzyme_GMPS. enzymeForm_GMPS_cplx_x(245), no gene assigned.
- 1.14951 cplx_x(245) → enzyme_GMPS_rev. enzymeForm_GMPS_rev_cplx_x(245), no gene assigned.
- 1.14951 cplx_x(245) → enzyme_GMPS_glu. enzymeForm_GMPS_glu_cplx_x(245), no gene assigned.
- 1.14951 cplx_x(245) → enzyme_GMPS_glu_rev. enzymeForm_GMPS_glu_rev_cplx_x(245), no gene assigned.
- 1.14951 cplx_x(245) → enzyme_GMPS_glu [mitochondria]. enzymeForm_GMPS_glu_m_cplx_x(245), no gene assigned.
- 1.14951 cplx_x(245) → enzyme_GMPS_glu_m_rev. enzymeForm_GMPS_glu_m_rev_cplx_x(245), no gene assigned.
- 1.14951 cplx_x(245) → enzyme_GMPSm. enzymeForm_GMPSm_cplx_x(245), no gene assigned.
- 1.14951 cplx_x(245) → enzyme_GMPSm_rev. enzymeForm_GMPSm_rev_cplx_x(245), no gene assigned.
- 1.14951 cplx_x(245) → enzyme_NanoG0012_chl. enzymeForm_NanoG0012_chl_cplx_x(245), no gene assigned.
- 1.14951 cplx_x(245) → enzyme_NanoG0012_chl_rev. enzymeForm_NanoG0012_chl_rev_cplx_x(245), no gene assigned.
- protein_Cre12.g484000 + protein_Cre17.g715250 → cplx_x(251)x(249). cplxForm_x(251)x(249), no gene assigned.
- 0.986368 cplx_x(251)x(249) → enzyme_ACCOACm. enzymeForm_ACCOACm_cplx_x(251)x(249), no gene assigned.
- 0.986368 cplx_x(251)x(249) → enzyme_ACCOACm_rev. enzymeForm_ACCOACm_rev_cplx_x(251)x(249), no gene assigned.
- protein_Cre12.g519100 + protein_Cre17.g715250 → cplx_x(251)x(250). cplxForm_x(251)x(250), no gene assigned.
- 0.939337 cplx_x(251)x(250) → enzyme_ACCOACm. enzymeForm_ACCOACm_cplx_x(251)x(250), no gene assigned.
- 0.939337 cplx_x(251)x(250) → enzyme_ACCOACm_rev. enzymeForm_ACCOACm_rev_cplx_x(251)x(250), no gene assigned.
- protein_Cre08.g359350 + protein_Cre17.g715250 → cplx_x(251)x(247). cplxForm_x(251)x(247), no gene assigned.
- 0.920764 cplx_x(251)x(247) → enzyme_ACCOACm. enzymeForm_ACCOACm_cplx_x(251)x(247), no gene assigned.
- 0.920764 cplx_x(251)x(247) → enzyme_ACCOACm_rev. enzymeForm_ACCOACm_rev_cplx_x(251)x(247), no gene assigned.
- protein_Cre13.g577100 + protein_Cre14.g621650 → cplx_x(246)x(253). cplxForm_x(246)x(253), no gene assigned.
- 1.32671 cplx_x(246)x(253) → enzyme_MCOATAm. enzymeForm_MCOATAm_cplx_x(246)x(253), no gene assigned.
- 1.32671 cplx_x(246)x(253) → enzyme_MCOATAm_rev. enzymeForm_MCOATAm_rev_cplx_x(246)x(253), no gene assigned.
- protein_Cre17.g722150 + protein_Cre13.g577100 → cplx_x(246)x(120). cplxForm_x(246)x(120), no gene assigned.
- 0.990143 cplx_x(246)x(120) → enzyme_MCOATAm. enzymeForm_MCOATAm_cplx_x(246)x(120), no gene assigned.
- 0.990143 cplx_x(246)x(120) → enzyme_MCOATAm_rev. enzymeForm_MCOATAm_rev_cplx_x(246)x(120), no gene assigned.
- protein_Cre13.g577100 + protein_Cre02.g088250 → cplx_x(246)x(252). cplxForm_x(246)x(252), no gene assigned.
- 0.922718 cplx_x(246)x(252) → enzyme_MCOATAm. enzymeForm_MCOATAm_cplx_x(246)x(252), no gene assigned.
- 0.922718 cplx_x(246)x(252) → enzyme_MCOATAm_rev. enzymeForm_MCOATAm_rev_cplx_x(246)x(252), no gene assigned.
- protein_Cre08.g359350 + protein_Cre08.g373050 → cplx_x(247)x(248). cplxForm_x(247)x(248), no gene assigned.
- 0.307646 cplx_x(247)x(248) → enzyme_BTNCm. enzymeForm_BTNCm_cplx_x(247)x(248), no gene assigned.
- 0.307646 cplx_x(247)x(248) → enzyme_BTNCm_rev. enzymeForm_BTNCm_rev_cplx_x(247)x(248), no gene assigned.
- protein_Cre08.g359350 + protein_Cre17.g715250 → cplx_x(247)x(251). cplxForm_x(247)x(251), no gene assigned.
- 0.920764 cplx_x(247)x(251) → enzyme_BTNCm. enzymeForm_BTNCm_cplx_x(247)x(251), no gene assigned.
- 0.920764 cplx_x(247)x(251) → enzyme_BTNCm_rev. enzymeForm_BTNCm_rev_cplx_x(247)x(251), no gene assigned.
- protein_Cre06.g308100 → cplx_x(264). cplxForm_x(264), no gene assigned.
- 1.57869 cplx_x(264) → enzyme_HACD2m. enzymeForm_HACD2m_cplx_x(264), no gene assigned.
- 1.57869 cplx_x(264) → enzyme_HACD2m_rev. enzymeForm_HACD2m_rev_cplx_x(264), no gene assigned.
- 1.57869 cplx_x(264) → enzyme_HACD3m. enzymeForm_HACD3m_cplx_x(264), no gene assigned.
- 1.57869 cplx_x(264) → enzyme_HACD3m_rev. enzymeForm_HACD3m_rev_cplx_x(264), no gene assigned.
- 1.57869 cplx_x(264) → enzyme_HACD4m. enzymeForm_HACD4m_cplx_x(264), no gene assigned.
- 1.57869 cplx_x(264) → enzyme_HACD4m_rev. enzymeForm_HACD4m_rev_cplx_x(264), no gene assigned.
- 1.57869 cplx_x(264) → enzyme_HACD5m. enzymeForm_HACD5m_cplx_x(264), no gene assigned.
- 1.57869 cplx_x(264) → enzyme_HACD5m_rev. enzymeForm_HACD5m_rev_cplx_x(264), no gene assigned.
- 1.57869 cplx_x(264) → enzyme_HACD6m. enzymeForm_HACD6m_cplx_x(264), no gene assigned.
- 1.57869 cplx_x(264) → enzyme_HACD6m_rev. enzymeForm_HACD6m_rev_cplx_x(264), no gene assigned.
- 1.57869 cplx_x(264) → enzyme_HACD7m. enzymeForm_HACD7m_cplx_x(264), no gene assigned.
- 1.57869 cplx_x(264) → enzyme_HACD7m_rev. enzymeForm_HACD7m_rev_cplx_x(264), no gene assigned.
- 1.57869 cplx_x(264) → enzyme_ECOAH1. enzymeForm_ECOAH1_cplx_x(264), no gene assigned.
- 1.57869 cplx_x(264) → enzyme_ECOAH1_rev. enzymeForm_ECOAH1_rev_cplx_x(264), no gene assigned.
- 1.57869 cplx_x(264) → enzyme_ECOAH2. enzymeForm_ECOAH2_cplx_x(264), no gene assigned.
- 1.57869 cplx_x(264) → enzyme_ECOAH2_rev. enzymeForm_ECOAH2_rev_cplx_x(264), no gene assigned.
- 1.57869 cplx_x(264) → enzyme_ECOAH3. enzymeForm_ECOAH3_cplx_x(264), no gene assigned.
- 1.57869 cplx_x(264) → enzyme_ECOAH3_rev. enzymeForm_ECOAH3_rev_cplx_x(264), no gene assigned.
- 1.57869 cplx_x(264) → enzyme_ECOAH4. enzymeForm_ECOAH4_cplx_x(264), no gene assigned.
- 1.57869 cplx_x(264) → enzyme_ECOAH4_rev. enzymeForm_ECOAH4_rev_cplx_x(264), no gene assigned.
- 1.57869 cplx_x(264) → enzyme_ECOAH5. enzymeForm_ECOAH5_cplx_x(264), no gene assigned.
- 1.57869 cplx_x(264) → enzyme_ECOAH5_rev. enzymeForm_ECOAH5_rev_cplx_x(264), no gene assigned.
- 1.57869 cplx_x(264) → enzyme_ECOAH6. enzymeForm_ECOAH6_cplx_x(264), no gene assigned.
- 1.57869 cplx_x(264) → enzyme_ECOAH6_rev. enzymeForm_ECOAH6_rev_cplx_x(264), no gene assigned.
- 1.57869 cplx_x(264) → enzyme_ECOAH7. enzymeForm_ECOAH7_cplx_x(264), no gene assigned.
- 1.57869 cplx_x(264) → enzyme_ECOAH7_rev. enzymeForm_ECOAH7_rev_cplx_x(264), no gene assigned.
- 1.57869 cplx_x(264) → enzyme_HACD1. enzymeForm_HACD1_cplx_x(264), no gene assigned.
- 1.57869 cplx_x(264) → enzyme_HACD1_rev. enzymeForm_HACD1_rev_cplx_x(264), no gene assigned.
- 1.57869 cplx_x(264) → enzyme_HACD2. enzymeForm_HACD2_cplx_x(264), no gene assigned.
- 1.57869 cplx_x(264) → enzyme_HACD2_rev. enzymeForm_HACD2_rev_cplx_x(264), no gene assigned.
- 1.57869 cplx_x(264) → enzyme_HACD3. enzymeForm_HACD3_cplx_x(264), no gene assigned.
- 1.57869 cplx_x(264) → enzyme_HACD3_rev. enzymeForm_HACD3_rev_cplx_x(264), no gene assigned.
- 1.57869 cplx_x(264) → enzyme_HACD4. enzymeForm_HACD4_cplx_x(264), no gene assigned.
- 1.57869 cplx_x(264) → enzyme_HACD4_rev. enzymeForm_HACD4_rev_cplx_x(264), no gene assigned.
- 1.57869 cplx_x(264) → enzyme_HACD5. enzymeForm_HACD5_cplx_x(264), no gene assigned.
- 1.57869 cplx_x(264) → enzyme_HACD5_rev. enzymeForm_HACD5_rev_cplx_x(264), no gene assigned.
- 1.57869 cplx_x(264) → enzyme_HACD6. enzymeForm_HACD6_cplx_x(264), no gene assigned.
- 1.57869 cplx_x(264) → enzyme_HACD6_rev. enzymeForm_HACD6_rev_cplx_x(264), no gene assigned.
- 1.57869 cplx_x(264) → enzyme_HACD7. enzymeForm_HACD7_cplx_x(264), no gene assigned.
- 1.57869 cplx_x(264) → enzyme_HACD7_rev. enzymeForm_HACD7_rev_cplx_x(264), no gene assigned.
- 1.57869 cplx_x(264) → enzyme_HMNO. enzymeForm_HMNO_cplx_x(264), no gene assigned.
- 1.57869 cplx_x(264) → enzyme_HMNO_rev. enzymeForm_HMNO_rev_cplx_x(264), no gene assigned.
- 1.57869 cplx_x(264) → enzyme_HMNOS. enzymeForm_HMNOS_cplx_x(264), no gene assigned.
- 1.57869 cplx_x(264) → enzyme_HMNOS_rev. enzymeForm_HMNOS_rev_cplx_x(264), no gene assigned.
- 1.57869 cplx_x(264) → enzyme_NanoG0823_chl. enzymeForm_NanoG0823_chl_cplx_x(264), no gene assigned.
- 1.57869 cplx_x(264) → enzyme_NanoG0823_chl_rev. enzymeForm_NanoG0823_chl_rev_cplx_x(264), no gene assigned.
- 1.57869 cplx_x(264) → enzyme_NanoG0842_chl. enzymeForm_NanoG0842_chl_cplx_x(264), no gene assigned.
- 1.57869 cplx_x(264) → enzyme_NanoG0842_chl_rev. enzymeForm_NanoG0842_chl_rev_cplx_x(264), no gene assigned.
- 1.57869 cplx_x(264) → enzyme_NanoG0845_chl. enzymeForm_NanoG0845_chl_cplx_x(264), no gene assigned.
- 1.57869 cplx_x(264) → enzyme_NanoG0845_chl_rev. enzymeForm_NanoG0845_chl_rev_cplx_x(264), no gene assigned.
- protein_Cre17.g723650 → cplx_x(265). cplxForm_x(265), no gene assigned.
- 1.36146 cplx_x(265) → enzyme_ACACT2m. enzymeForm_ACACT2m_cplx_x(265), no gene assigned.